One subsystem of KBase model GCF_000210915.2, a genome-scale metabolic model of Halobacteriovorax marinus SJ: 9 reactions and 5 genes.
The model file names no subsystems; reactions are grouped by the subsystem or pathway that their identifiers have in BiGG, VMH, KEGG or MetaCyc, so a group may be only a fragment of its pathway.

- D-Ribulose5-phosphate -> Formate + H+ + 3-4-dihydroxy-2-butanone4-phosphate in the cytosol. D-ribulose 5-phosphate formate-lyase (L-3,4-dihydroxybutan-2-one 4-phosphate-forming) (EC 4.1.99.12), encoded by BMS_RS00075.
- 4--1-D-Ribitylamino-5-aminouracil + 3-4-dihydroxy-2-butanone4-phosphate <-> 2 H2O + Phosphate + H+ + 6-7-Dimethyl-8--1-D-ribityllumazine in the cytosol. 5-amino-6-(D-ribitylamino)uracil butanedionetransferase (EC 2.5.1.78), encoded by BMS_RS00080.
- H+ + 2 6-7-Dimethyl-8--1-D-ribityllumazine -> Riboflavin + 4--1-D-Ribitylamino-5-aminouracil in the cytosol. 6,7-Dimethyl-8-(1-D-ribityl)lumazine:6,7-dimethyl-8-(1-D-ribityl)lumazine 2,3-butanediyltransferase (EC 2.5.1.9), encoded by BMS_RS00070.
- ATP + Riboflavin <-> ADP + FMN + H+ in the cytosol. ATP:riboflavin 5'-phosphotransferase (EC 2.7.1.26), encoded by BMS_RS00585.
- ATP + FMN -> PPi + FAD in the cytosol. ATP:FMN adenylyltransferase (EC 2.7.7.2), encoded by BMS_RS00585.
- 3 H2O + GTP -> PPi + Formate + 3 H+ + 2,5-Diamino-6-(5'-phosphoribosylamino)-4-pyrimidineone in the cytosol. GTP 7,8-8,9-dihydrolase (diphosphate-forming) (EC 3.5.4.25), encoded by BMS_RS00075.
- H2O + H+ + 2,5-Diamino-6-(5'-phosphoribosylamino)-4-pyrimidineone -> NH3 + 5-Amino-6--5-phosphoribosylaminouracil in the cytosol. 2,5-Diamino-6-hydroxy-4-(5-phosphoribosylamino)-pyrimidine 2-aminohydrolase (EC 3.5.4.26), encoded by BMS_RS00065.
- NADP + 5-Amino-6--5-phosphoribitylaminouracil <-> NADPH + H+ + 5-Amino-6--5-phosphoribosylaminouracil in the cytosol. 5-amino-6-(5-phosphoribitylamino)uracil:NADP+ 1'-oxidoreductase (EC 1.1.1.193), encoded by BMS_RS00065.
- H2O + 5-Amino-6--5-phosphoribitylaminouracil -> Phosphate + 4--1-D-Ribitylamino-5-aminouracil in the cytosol. pyrimidine phosphatase (EC 3.1.3.-, 3.1.3.104), no gene assigned.

Subsystem: Riboflavin metabolism